De Novo Triacylglycerol Biosynthesis TG(22:0/8:0/i-19:0) (SMP0102596, PW103636)

Organism: Mus musculus
Category: Metabolic

Description:
A triglyceride (TG, triacylglycerol, TAG, or triacylglyceride) is an ester derived from glycerol and three fatty acids. Triglycerides are the main constituents of body fat in humans and other animals, as well as vegetable fat. They are also present in the blood to enable the bidirectional transference of adipose fat and blood glucose from the liver, and are a major component of human skin oils (Wikipedia). De novo biosynthesis of triglycerides is also known as the phosphatidic acid pathway, and it is mainly associated with the liver and adipose tissue. All membrane-localized enzymes are coloured dark green in the image. First, dihydroxyacetone phosphate (or glycerone phosphate) from glycolysis is used by the cytosolic enzyme glycerol-3-phosphate dehydrogenase [NAD(+)] to synthesize sn-glycerol 3-phosphate. Second, the mitochondrial outer membrane enzyme glycerol-3-phosphate acyltransferase esterifies an acyl-group to the sn-1 position of sn-glycerol 3-phosphate to form 1-acyl-sn-glycerol 3-phosphate (lysophosphatidic acid or LPA). The next three steps are localized to the endoplasmic reticulum membrane. The enzyme 1-acyl-sn-glycerol-3-phosphate acyltransferase converts LPA into phosphatidic acid (1,2-diacyl-sn-glycerol 3-phosphate) by esterifying an acyl-group to the sn-2 position of the glycerol backbone. Next, magnesium-dependent phosphatidate phosphatase catalyzes the conversion of phosphatidic acid into diacylglycerol. Last, the enzyme diacylglycerol O-acyltransferase synthesizes triacylglycerol from diacylglycerol and a fatty acyl-CoA.

Proteins:
Diacylglycerol O-acyltransferase 1 (Dgat1, Q9Z2A7); Glycerol-3-phosphate acyltransferase 1, mitochondrial (Gpam, Q61586); Phosphatidate phosphatase LPIN1 (Lpin1, Q91ZP3); 1-acyl-sn-glycerol-3-phosphate acyltransferase beta (Agpat2, Q8K3K7); Glycerol-3-phosphate dehydrogenase [NAD(+)], cytoplasmic (Gpd1, P13707)

Metabolites:
Coenzyme A; DG(22:0/8:0/0:0); Dihydroxyacetone phosphate; Docosanoyl-CoA; Glycerol 3-phosphate; Hydrogen Ion; Isononadecanoyl-CoA; LPA(22:0/0:0); NAD; NADH; Octanoyl-CoA; PA(22:0/8:0); Phosphate; TG(22:0/8:0/i-19:0); Water

Reactions and transport:
1. NADH + Dihydroxyacetone phosphate + Hydrogen Ion => NAD + Glycerol 3-phosphate; catalyst: Glycerol-3-phosphate dehydrogenase [NAD(+)], cytoplasmic (Gpd1)
2. Docosanoyl-CoA + Glycerol 3-phosphate => Coenzyme A + LPA(22:0/0:0); catalyst: Glycerol-3-phosphate acyltransferase 1, mitochondrial (Gpam)
3. Transport: LPA(22:0/0:0) [Mitochondrial Outer Membrane] => LPA(22:0/0:0) [Endoplasmic Reticulum Membrane]
4. Octanoyl-CoA + LPA(22:0/0:0) => Coenzyme A + PA(22:0/8:0); catalyst: 1-acyl-sn-glycerol-3-phosphate acyltransferase beta (Agpat2)
5. Water + PA(22:0/8:0) => DG(22:0/8:0/0:0) + Phosphate; catalyst: Phosphatidate phosphatase LPIN1 (Lpin1)
6. DG(22:0/8:0/0:0) + Isononadecanoyl-CoA => Coenzyme A + TG(22:0/8:0/i-19:0); catalyst: Diacylglycerol O-acyltransferase 1 (Dgat1)

Linked pathways:
Glycolysis via Dihydroxyacetone phosphate